# Cardiolipin Biosynthesis CL(i-14:0/i-13:0/i-24:0/i-16:0) (SMP0062284, PW063236)

Organism: Homo sapiens
Category: Disease

## Summary
Cardiolipin (CL) is an important component of the inner mitochondrial membrane where it constitutes about 20% of the total lipid composition. It is essential for the optimal function of numerous enzymes that are involved in mitochondrial energy metabolism. (Wikipedia) Cardiolipin biosynthesis occurs mainly in the mitochondria, but there also exists an alternative synthesis route for CDP-diacylglycerol that takes place in the endoplasmic reticulum. This second route may supplement this pathway. All membrane-localized enzymes are coloured dark green in the image. First, dihydroxyacetone phosphate (or glycerone phosphate) from glycolysis is used by the cytosolic enzyme glycerol-3-phosphate dehydrogenase [NAD(+)] to synthesize sn-glycerol 3-phosphate. Second, the mitochondrial outer membrane enzyme glycerol-3-phosphate acyltransferase esterifies an acyl-group to the sn-1 position of sn-glycerol 3-phosphate to form 1-acyl-sn-glycerol 3-phosphate (lysophosphatidic acid or LPA). Third, the enzyme 1-acyl-sn-glycerol-3-phosphate acyltransferase converts LPA into phosphatidic acid (PA or 1,2-diacyl-sn-glycerol 3-phosphate) by esterifying an acyl-group to the sn-2 position of the glycerol backbone. PA is then transferred to the inner mitochondrial membrane to continue cardiolipin synthesis. Fourth, magnesium-dependent phosphatidate cytidylyltransferase catalyzes the conversion of PA into CDP-diacylglycerol. Fifth, CDP-diacylglycerol--glycerol-3-phosphate 3-phosphatidyltransferase synthesizes phosphatidylglycerophosphate (PGP). Sixth, phosphatidylglycerophosphatase and protein-tyrosine phosphatase dephosphorylates PGP to form phosphatidylglycerol (PG). Last, cardiolipin synthase catalyzes the synthesis of cardiolipin by transferring a phosphatidyl group from a second CDP-diacylglycerol to PG. It requires a divalent metal cation cofactor. Newly synthesized cardiolipins undergo remodeling, a process carried out by the enzyme tafazzin. A mutated tafazzin gene disrupts this post-synthetic remodeling and causes Barth syndrome (BTHS), an X-linked human disease (PMID: 16973164). BTHS patients seem to lack acyl specificity and consequently, many potential cardiolipin species can exist (PMID: 16226238).

## Reactions
1. NADH + Dihydroxyacetone phosphate + Hydrogen Ion => NAD + Glycerol 3-phosphate; catalyst: Glycerol-3-phosphate dehydrogenase [NAD(+)], cytoplasmic (GPD1)
2. Isotetradecanoyl-CoA + Glycerol 3-phosphate => Coenzyme A + LPA(i-14:0/0:0); catalyst: Glycerol-3-phosphate acyltransferase 1, mitochondrial (GPAM)
3. LPA(i-14:0/0:0) + Isotridecanoyl-CoA => PA(i-14:0/i-13:0) + Coenzyme A; catalyst: 1-acyl-sn-glycerol-3-phosphate acyltransferase epsilon (AGPAT5)
4. PA(i-14:0/i-13:0) + Cytidine triphosphate => CDP-DG(i-14:0/i-13:0) + Pyrophosphate; catalyst: Phosphatidate cytidylyltransferase 2 (CDS2); EC 2.7.7.41
5. CDP-DG(i-14:0/i-13:0) + Glycerol 3-phosphate => Cytidine monophosphate + PGP(i-14:0/i-13:0); catalyst: CDP-diacylglycerol--glycerol-3-phosphate 3-phosphatidyltransferase, mitochondrial (PGS1); EC 2.7.8.5
6. Water + PGP(i-14:0/i-13:0) => PG(i-14:0/i-13:0) + Phosphate; catalyst: Phosphatidylglycerophosphatase and protein-tyrosine phosphatase 1 (PTPMT1)
7. PG(i-14:0/i-13:0) + CDP-DG(i-24:0/i-16:0) => Cytidine monophosphate + CL(i-14:0/i-13:0/i-24:0/i-16:0); catalyst: Cardiolipin synthase (CRLS1)

## Linked pathways
Glycolysis via Dihydroxyacetone phosphate

## Proteins
Phosphatidate cytidylyltransferase 2 (CDS2, O95674); Cardiolipin synthase (CRLS1, Q9UJA2); CDP-diacylglycerol--glycerol-3-phosphate 3-phosphatidyltransferase, mitochondrial (PGS1, Q32NB8); Glycerol-3-phosphate acyltransferase 1, mitochondrial (GPAM, Q9HCL2); Glycerol-3-phosphate dehydrogenase [NAD(+)], cytoplasmic (GPD1, P21695); Phosphatidylglycerophosphatase and protein-tyrosine phosphatase 1 (PTPMT1, Q8WUK0); 1-acyl-sn-glycerol-3-phosphate acyltransferase epsilon (AGPAT5, Q9NUQ2)

## Metabolites
CDP-DG(i-14:0/i-13:0); CDP-DG(i-24:0/i-16:0); CL(i-14:0/i-13:0/i-24:0/i-16:0); Coenzyme A; Cytidine monophosphate; Cytidine triphosphate; Dihydroxyacetone phosphate; Glycerol 3-phosphate; Hydrogen Ion; Isotetradecanoyl-CoA; Isotridecanoyl-CoA; LPA(i-14:0/0:0); NAD; NADH; PA(i-14:0/i-13:0); PG(i-14:0/i-13:0); PGP(i-14:0/i-13:0); Phosphate; Pyrophosphate; Water

## References
PMID 16678169, PMID 21173190, PMID 22409430, PMID 18238778, PMID 16460752, PMID 24549054, PMID 7772607, PMID 14702039, PMID 17974005